One subsystem of GCF_020709335.1 (pascalaldo/bigg_models_data), a genome-scale metabolic model of an organism or community that the file does not name: 9 reactions and 7 genes.
The model file names no subsystems; reactions are grouped by the subsystem or pathway that their identifiers have in BiGG, VMH, KEGG or MetaCyc, so a group may be only a fragment of its pathway.

1. Arabinose reductase, EC 1.1.1.2, 1.1.1.21
   L-Arabinose + H+ + NADPH <=> L Arabinitol + NADP+  (cytosol)
   Genes: CLOINNGCF_020709335_13350
   MetaNetX MNXR95911

2. Beta glucosidase  cellobiose, EC 3.2.1.21, 3.2.1.74
   Cellobiose + H2O => 2 D-Glucose  (extracellular space)
   Genes: CLOINNGCF_020709335_09935 or CLOINNGCF_020709335_15290
   KEGG R00306, R06104; MetaNetX MNXR96241

3. Beta glucosidase  methyl alpha D glucoside, EC 3.2.1.21
   H2O + Alpha Methyl D glucoside => D-Glucose + Methanol  (extracellular space)
   Genes: CLOINNGCF_020709335_09935
   MetaNetX MNXR142673

4. Beta glucosidase, EC 3.2.1.21
   H2O + Beta Methylglucoside => D-Glucose + Methanol  (extracellular space)
   Genes: CLOINNGCF_020709335_09935
   MetaNetX MNXR96248

5. Glyoxalate carboligase, EC 4.1.1.47
   2 Glyoxylate + H+ => 2 Hydroxy 3 oxopropanoate + CO2  (cytosol)
   Rhea 10136, 10137; KEGG R00013; MetaNetX MNXR100303

6. 2 hydroxy 3 oxopropionate reductase  NAD, EC 1.1.1.60
   (R)-Glycerate + NAD+ <=> 2 Hydroxy 3 oxopropanoate + H+ + NADH  (cytosol)
   Genes: CLOINNGCF_020709335_09095
   Rhea 18845, 18846; KEGG R01745; MetaNetX MNXR100682

7. Inositol catabolic reactions  lumped
   2-Inosose + ATP => ADP + Dihydroxyacetone phosphate + 2 H+ + Malonate semialdehyde  (cytosol)
   Genes: CLOINNGCF_020709335_16150
   MetaNetX MNXR100843

8. B phosphoglucomutase, EC 5.4.2.6
   Beta D glucose 6 phosphate <=> Beta D Glucose 1 phosphate  (cytosol)
   Genes: CLOINNGCF_020709335_09900
   Rhea 20113, 20114; KEGG R02728; MetaNetX MNXR102549

9. Salicin 6 phosphate glucohydrolase, EC 3.2.1.86
   H2O + Salicin 6-phosphate => 2 Hydroxymethyl phenol + D-Glucose 6-phosphate  (cytosol)
   Genes: CLOINNGCF_020709335_07085 or CLOINNGCF_020709335_09935 or (CLOINNGCF_020709335_07085 and CLOINNGCF_020709335_09935)
   MetaNetX MNXR95104

Subsystem: Carbohydrates and related molecules